# Cardiolipin Biosynthesis CL(16:0/17:0/17:0/24:0) (SMP0495552)

Organism: Homo sapiens
Category: Metabolite Pathway / Metabolic

## Description
Cardiolipin (CL) is an important component of the inner mitochondrial membrane where it constitutes about 20% of the total lipid composition. It is essential for the optimal function of numerous enzymes that are involved in mitochondrial energy metabolism (Wikipedia). Cardiolipin biosynthesis occurs mainly in the mitochondria, but there also exists an alternative synthesis route for CDP-diacylglycerol that takes place in the endoplasmic reticulum. This second route may supplement this pathway. All membrane-localized enzymes are coloured dark green in the image. First, dihydroxyacetone phosphate (or glycerone phosphate) from glycolysis is used by the cytosolic enzyme glycerol-3-phosphate dehydrogenase [NAD(+)] to synthesize sn-glycerol 3-phosphate. Second, the mitochondrial outer membrane enzyme glycerol-3-phosphate acyltransferase esterifies an acyl-group to the sn-1 position of sn-glycerol 3-phosphate to form 1-acyl-sn-glycerol 3-phosphate (lysophosphatidic acid or LPA). Third, the enzyme 1-acyl-sn-glycerol-3-phosphate acyltransferase converts LPA into phosphatidic acid (PA or 1,2-diacyl-sn-glycerol 3-phosphate) by esterifying an acyl-group to the sn-2 position of the glycerol backbone. PA is then transferred to the inner mitochondrial membrane to continue cardiolipin synthesis. Fourth, magnesium-dependent phosphatidate cytidylyltransferase catalyzes the conversion of PA into CDP-diacylglycerol. Fifth, CDP-diacylglycerol--glycerol-3-phosphate 3-phosphatidyltransferase synthesizes phosphatidylglycerophosphate (PGP). Sixth, phosphatidylglycerophosphatase and protein-tyrosine phosphatase dephosphorylates PGP to form phosphatidylglycerol (PG). Last, cardiolipin synthase catalyzes the synthesis of cardiolipin by transferring a phosphatidyl group from a second CDP-diacylglycerol to PG. It requires a divalent metal cation cofactor.

## Reactions among these elements
1. Dihydroxyacetone phosphate + NADH => Glycerol 3-phosphate + NAD; catalysed by Glycerol-3-phosphate dehydrogenase [NAD(+)], cytoplasmic (GPD1)

## Proteins
Glycerol-3-phosphate dehydrogenase [NAD(+)], cytoplasmic (GPD1, P21695); 1-Acyl-sn-glycerol-3-phosphate acyltransferase epsilon (AGPAT5, Q9NUQ2); Phosphatidate cytidylyltransferase 2 (CDS2, O95674); CDP-diacylglycerol--glycerol-3-phosphate 3-phosphatidyltransferase, mitochondrial (PGS1, Q32NB8); Phosphatidylglycerophosphatase and protein-tyrosine phosphatase 1 (PTPMT1, Q8WUK0); Cardiolipin synthase (CRLS1, Q9UJA2); Glycerol-3-phosphate acyltransferase

## Genes in the diagram
GPAM

## Metabolites
Coenzyme A; Cytidine monophosphate; Cytidine triphosphate; Dihydroxyacetone phosphate; Glycerol 3-phosphate; Heptadecanoyl-CoA; Hydrogen Ion; LysoPA(16:0/0:0); NAD; NADH; PG(16:0/16:0); PGP(16:0/17:0); Phosphate; Pyrophosphate; Water

## References
PMID 16678169, PMID 21173190, PMID 22409430, PMID 16460752, PMID 18238778, PMID 24549054, PMID 7772607, PMID 14702039, PMID 17974005